One subsystem of Prevotella ruminicola (ewi-byte/CowmunityModel), a genome-scale metabolic model of an organism or community that the file does not name: 9 reactions and 6 genes.
The model file names no subsystems; reactions are grouped by the subsystem or pathway that their identifiers have in BiGG, VMH, KEGG or MetaCyc, so a group may be only a fragment of its pathway.

reaction | equation | compartment | EC | gene rule | PMID
GTP 7 8 8 9 dihydrolase diphosphate forming | 3 H2O + GTP → PPi + Formate + 3 H+ + 2,5-Diamino-6-(5'-phosphoribosylamino)-4-pyrimidineone | cytosol_0 | 3.5.4.25 | fig|81582.3.peg.978 | -
2 5 Diamino 6 hydroxy 4 5 phosphoribosylamino pyrimidine 2 aminohydrolase | H2O + H+ + 2,5-Diamino-6-(5'-phosphoribosylamino)-4-pyrimidineone → NH3 + 5-Amino-6--5-phosphoribosylaminouracil | cytosol_0 | 3.5.4.26 | (fig|81582.3.peg.1360 and fig|81582.3.peg.1360) or fig|81582.3.peg.1052 | -
5-amino-6-(5-phosphoribitylamino)uracil:NADP+ 1'-oxidoreductase | NADP + 5-Amino-6--5-phosphoribitylaminouracil ⇌ NADPH + H+ + 5-Amino-6--5-phosphoribosylaminouracil | cytosol_0 | 1.1.1.193 | fig|81582.3.peg.1360 or fig|81582.3.peg.1360 | -
pyrimidine phosphatase | H2O + 5-Amino-6--5-phosphoribitylaminouracil → Phosphate + 4--1-D-Ribitylamino-5-aminouracil | cytosol_0 | 3.1.3.-, 3.1.3.104 | unknown gene | -
5 amino 6 D ribitylaminouracil butanedionetransferase | 4--1-D-Ribitylamino-5-aminouracil + 3-4-dihydroxy-2-butanone4-phosphate ⇌ 2 H2O + Phosphate + H+ + 6-7-Dimethyl-8--1-D-ribityllumazine | cytosol_0 | 2.5.1.78 | fig|81582.3.peg.2477 | -
6 7 Dimethyl 8 1 D ribityllumazine 6 7 dimethyl 8 1 D ribityllumazine 2 3 butanediyltransferase | H+ + 2 6-7-Dimethyl-8--1-D-ribityllumazine → Riboflavin + 4--1-D-Ribitylamino-5-aminouracil | cytosol_0 | 2.5.1.9 | fig|81582.3.peg.2216 | -
ATP:riboflavin 5'-phosphotransferase | ATP + Riboflavin ⇌ ADP + FMN + H+ | cytosol_0 | 2.7.1.26 | fig|81582.3.peg.1565 and fig|81582.3.peg.1565 | -
ATP:FMN adenylyltransferase | ATP + FMN → PPi + FAD | cytosol_0 | 2.7.7.2 | fig|81582.3.peg.1565 and fig|81582.3.peg.1565 | -
D ribulose 5 phosphate formate lyase L 3 4 dihydroxybutan 2 one 4 phosphate forming | D-Ribulose5-phosphate → Formate + H+ + 3-4-dihydroxy-2-butanone4-phosphate | cytosol_0 | 4.1.99.12 | fig|81582.3.peg.978 and fig|81582.3.peg.978 | -

Subsystem: Riboflavin metabolism